AGORA2 Myroides odoratimimus CIP 101113: Biotin metabolism
Organism: Myroides odoratimimus CIP 101113
5 reactions and 6 genes.
Reactions are grouped by the subsystem they have in other AGORA2 strains.

1. 8-amino-7-oxononanoate synthase, EC 2.3.1.47
   L-alanine + H+ + Pimeloyl-CoA ⇌ 8-Amino-7-oxononanoate + CO2 + CoA  (cytoplasm)
   Genes: HMPREF9715_RS11760

2. adenosylmethionine-8-amino-7-oxononanoate transaminase, EC 2.6.1.62
   8-Amino-7-oxononanoate + S-Adenosyl-L-methionine ⇌ S-Adenosyl-4-methylthio-2-oxobutanoate + 7,8-Diaminononanoate  (cytoplasm)
   Genes: HMPREF9715_RS11750

3. dethiobiotin synthase, EC 6.3.3.3
   ATP + CO2 + 7,8-Diaminononanoate → ADP + Dethiobiotin + 3 H+ + phosphate  (cytoplasm)
   Genes: HMPREF9715_RS11755

4. Biotin synthase, EC 2.8.1.6
   S-Adenosyl-L-methionine + Dethiobiotin + Sulfur → Biotin + 5-Deoxyadenosine + H+ + L-methionine  (cytoplasm)
   Genes: HMPREF9715_RS06580

5. biotin-carboxyl-carrier-protein:carbon-dioxide ligase (ADP-forming)
   Holocarboxylase (biotin covalent bound to Lys residue of apoC) + ATP + Bicarbonate → ADP + Carboxybiotin-carboxyl-carrier protein + H+ + phosphate  (cytoplasm)
   Genes: unknown gene and HMPREF9715_RS01710 and unknown gene and HMPREF9715_RS01715